ecModel (SysBioChalmers/EnzymeConstrained_humanModels): Glycine, serine and threonine metabolism
Organism: Homo sapiens
85 reactions and 31 genes.

1. HMR_9718, EC 2.7.1.39
   ATP + homoserine -> ADP + H+ + O-phospho-L-homoserine  (cytosol)

2. HMR_9486, EC 4.2.3.1
   H2O + O-phospho-L-homoserine -> Pi + threonine  (cytosol)
   Genes: THNSL1

3. (No1) (HMR_4348No1)
   threonine [cytosol] + 2.0276e-06 prot_Q96GA7 [extracellular] -> 2-oxobutyrate [cytosol] + H+ [cytosol] + NH3 [cytosol]
   Genes: SDSL

4. (No1) (HMR_0457No1)
   ATP [cytosol] + glycerate [cytosol] + 1.3889e-06 prot_Q8IVS8 [extracellular] -> 3-phospho-D-glycerate [cytosol] + ADP [cytosol] + H+ [cytosol]
   Genes: GLYCTK

5. (arm) (arm_HMR_3839)
   3-phospho-D-glycerate + NAD+ -> pmet_HMR_3839  (cytosol)
   Genes: PHGDH or UBAC2

6. (No1) (HMR_3839No1)
   pmet_HMR_3839 [cytosol] + 8.9318e-07 prot_O43175 [extracellular] -> 3-phosphonooxypyruvate [cytosol] + H+ [cytosol] + NADH [cytosol]
   Genes: PHGDH

7. (No1) (HMR_3841No1)
   3-phosphonooxypyruvate [cytosol] + glutamate [cytosol] + 0.00015873 prot_Q9Y617 [extracellular] -> 3-phosphoserine [cytosol] + AKG [cytosol]
   Genes: PSAT1

8. (arm) (arm_HMR_3843)
   3-phosphoserine + H2O -> pmet_HMR_3843  (cytosol)
   Genes: VPS29 or PSPH

9. (No1) (HMR_3843No1)
   pmet_HMR_3843 [cytosol] + 3.4549e-07 prot_Q9UBQ0 [extracellular] -> Pi [cytosol] + serine [cytosol]
   Genes: VPS29

10. (No1) (HMR_3845No1)
   serine [cytosol] + THF [cytosol] + 3.1037e-05 prot_P34896 [extracellular] -> 5,10-methylene-THF [cytosol] + glycine [cytosol] + H2O [cytosol]
   Genes: SHMT1

11. (reversible) (No1) (HMR_3845_REVNo1)
   5,10-methylene-THF [cytosol] + glycine [cytosol] + H2O [cytosol] + 5.5556e-05 prot_P34896 [extracellular] -> serine [cytosol] + THF [cytosol]
   Genes: SHMT1

12. (arm) (arm_HMR_3883)
   serine -> pmet_HMR_3883  (cytosol)
   Genes: SDSL or SRR

13. (No1) (HMR_3883No1)
   pmet_HMR_3883 [cytosol] + 2.0276e-06 prot_Q96GA7 [extracellular] -> H+ [cytosol] + NH3 [cytosol] + pyruvate [cytosol]
   Genes: SDSL

14. (No1) (HMR_4198No1)
   pyruvate [cytosol] + serine [cytosol] + 0.0007716 prot_P21549 [extracellular] -> alanine [cytosol] + hydroxypyruvate [cytosol]
   Genes: AGXT

15. (reversible) (No1) (HMR_4199_REVNo1)
   acetate [cytosol] + alanine [cytosol] + 1.5694e-06 prot_Q03154 [extracellular] -> H2O [cytosol] + N-acetyl-L-alanine [cytosol]
   Genes: ACY1

16. (No1) (HMR_4199No1)
   H2O [cytosol] + N-acetyl-L-alanine [cytosol] + 1.5694e-06 prot_Q03154 [extracellular] -> acetate [cytosol] + alanine [cytosol]
   Genes: ACY1

17. (No2) (HMR_3883No2)
   pmet_HMR_3883 [cytosol] + 0.00019701 prot_Q9GZT4 [extracellular] -> H+ [cytosol] + NH3 [cytosol] + pyruvate [cytosol]
   Genes: SRR

18. (arm) (arm_HMR_4200)
   serine -> pmet_HMR_4200  (cytosol)
   Genes: SDSL or SRR

19. (No1) (HMR_4200No1)
   2.0276e-06 prot_Q96GA7 [extracellular] + pmet_HMR_4200 [cytosol] -> dehydroalanine [cytosol] + H2O [cytosol]
   Genes: SDSL

20. (arm) (arm_HMR_3974)
   dehydroalanine + H2O -> pmet_HMR_3974  (cytosol)
   Genes: SDSL or SRR

21. (No1) (HMR_3974No1)
   2.0276e-06 prot_Q96GA7 [extracellular] + pmet_HMR_3974 [cytosol] -> H+ [cytosol] + NH3 [cytosol] + pyruvate [cytosol]
   Genes: SDSL

22. (No2) (HMR_3974No2)
   0.00019701 prot_Q9GZT4 [extracellular] + pmet_HMR_3974 [cytosol] -> H+ [cytosol] + NH3 [cytosol] + pyruvate [cytosol]
   Genes: SRR

23. (No2) (HMR_4200No2)
   0.00019701 prot_Q9GZT4 [extracellular] + pmet_HMR_4200 [cytosol] -> dehydroalanine [cytosol] + H2O [cytosol]
   Genes: SRR

24. (No1) (HMR_5392No1)
   5 ATP [cytosol] + 5 glutamate [cytosol] + THF [cytosol] + 0.00023742 prot_Q05932 [extracellular] -> 5 ADP [cytosol] + 5 Pi [cytosol] + THF-hexaglutamate [cytosol]
   Genes: FPGS

25. (No1) (HMR_5393No1)
   5 H2O [cytosol] + THF-hexaglutamate [cytosol] + 5.763e-06 prot_Q92820 [extracellular] -> 5 glutamate [cytosol] + THF [cytosol]
   Genes: GGH

26. (No2) (HMR_3843No2)
   pmet_HMR_3843 [cytosol] + 3.4549e-07 prot_P78330 [extracellular] -> Pi [cytosol] + serine [cytosol]
   Genes: PSPH

27. (reversible) (No1) (HMR_3841_REVNo1)
   3-phosphoserine [cytosol] + AKG [cytosol] + 3.4722e-05 prot_Q9Y617 [extracellular] -> 3-phosphonooxypyruvate [cytosol] + glutamate [cytosol]
   Genes: PSAT1

28. (reversible) (arm) (arm_HMR_3839_REV)
   3-phosphonooxypyruvate + H+ + NADH -> pmet_HMR_3839_REV  (cytosol)
   Genes: PHGDH or UBAC2

29. (reversible) (No1) (HMR_3839_REVNo1)
   3.5251e-08 prot_O43175 [extracellular] + pmet_HMR_3839_REV [cytosol] -> 3-phospho-D-glycerate [cytosol] + NAD+ [cytosol]
   Genes: PHGDH

30. (reversible) (No2) (HMR_3839_REVNo2)
   3.5251e-08 prot_Q8NBM4 [extracellular] + pmet_HMR_3839_REV [cytosol] -> 3-phospho-D-glycerate [cytosol] + NAD+ [cytosol]
   Genes: UBAC2

31. (No2) (HMR_3839No2)
   pmet_HMR_3839 [cytosol] + 8.9318e-07 prot_Q8NBM4 [extracellular] -> 3-phosphonooxypyruvate [cytosol] + H+ [cytosol] + NADH [cytosol]
   Genes: UBAC2

32. (No1) (HMR_0460No1)
   ATP [mitochondria] + glycerate [mitochondria] + 1.3889e-06 prot_Q8IVS8 [extracellular] -> 3-phospho-D-glycerate [mitochondria] + ADP [mitochondria] + H+ [mitochondria]
   Genes: GLYCTK

33. (No1) (HMR_3856No1)
   H+ [cytosol] + methylglyoxal [cytosol] + NADH [cytosol] + 1.2626e-09 prot_Q9UBQ7 [extracellular] -> D-lactaldehyde [cytosol] + NAD+ [cytosol]
   Genes: GRHPR

34. (No1) (HMR_4696No1)
   choline [cytosol] + NAD+ [cytosol] + 1.7156e-06 prot_Q8NE62 [extracellular] -> betaine [cytosol] + H+ [cytosol] + NADH [cytosol]
   Genes: CHDH

35. (No1) (HMR_4697No1)
   betaine [cytosol] + H2O [cytosol] + NAD+ [cytosol] + 7.9365e-05 prot_P49419 [extracellular] -> betaine [cytosol] + 2 H+ [cytosol] + NADH [cytosol]
   Genes: ALDH7A1

36. (No1) (HMR_4699No1)
   betaine [cytosol] + homocysteine [cytosol] + 0.0074074 prot_Q9H2M3 [extracellular] -> dimethylglycine [cytosol] + methionine [cytosol]
   Genes: BHMT2

37. (reversible) (arm) (arm_HMR_4700_REV)
   dimethylglycine + H2O + NADP+ -> pmet_HMR_4700_REV  (cytosol)
   Genes: PDPR or DMGDH

38. (reversible) (No1) (HMR_4700_REVNo1)
   0.00092593 prot_Q8NCN5 [extracellular] + pmet_HMR_4700_REV [cytosol] -> formaldehyde [cytosol] + H+ [cytosol] + NADPH [cytosol] + sarcosine [cytosol]
   Genes: PDPR

39. (arm) (arm_HMR_4700)
   formaldehyde + H+ + NADPH + sarcosine -> pmet_HMR_4700  (cytosol)
   Genes: PDPR or DMGDH

40. (No1) (HMR_4700No1)
   pmet_HMR_4700 [cytosol] + 0.00092593 prot_Q8NCN5 [extracellular] -> dimethylglycine [cytosol] + H2O [cytosol] + NADP+ [cytosol]
   Genes: PDPR

41. (No2) (HMR_4700No2)
   pmet_HMR_4700 [cytosol] + 0.00092593 prot_Q9UI17 [extracellular] -> dimethylglycine [cytosol] + H2O [cytosol] + NADP+ [cytosol]
   Genes: DMGDH

42. (reversible) (No2) (HMR_4700_REVNo2)
   0.00092593 prot_Q9UI17 [extracellular] + pmet_HMR_4700_REV [cytosol] -> formaldehyde [cytosol] + H+ [cytosol] + NADPH [cytosol] + sarcosine [cytosol]
   Genes: DMGDH

43. (No1) (HMR_4698No1)
   betaine [cytosol] + H2O [cytosol] + NADP+ [cytosol] + 1.0064e-06 prot_P49419 [extracellular] -> betaine [cytosol] + 2 H+ [cytosol] + NADPH [cytosol]
   Genes: ALDH7A1

44. (No1) (HMR_8439No1)
   dimethylglycine [mitochondria] + FAD [mitochondria] + H2O [mitochondria] + 0.00092593 prot_Q9UI17 [extracellular] -> FADH2 [mitochondria] + formaldehyde [mitochondria] + sarcosine [mitochondria]
   Genes: DMGDH

45. (No1) (HMR_8441No1)
   choline [mitochondria] + FAD [mitochondria] + 1.7156e-06 prot_Q8NE62 [extracellular] -> betaine [mitochondria] + FADH2 [mitochondria]
   Genes: CHDH

46. (No1) (HMR_8440No1)
   betaine [mitochondria] + H2O [mitochondria] + NAD+ [mitochondria] + 7.9365e-05 prot_P49419 [extracellular] -> betaine [mitochondria] + 2 H+ [mitochondria] + NADH [mitochondria]
   Genes: ALDH7A1

47. (No1) (HMR_3750No1)
   CoA [mitochondria] + H+ [mitochondria] + isobutyrylglycine [mitochondria] + 9.4162e-06 prot_Q969I3 [extracellular] -> glycine [mitochondria] + isobutyryl-CoA [mitochondria]
   Genes: GLYATL1

48. (No1) (HMR_3782No1)
   2-methylbutyryl-CoA [mitochondria] + glycine [mitochondria] + 8.6806e-05 prot_Q969I3 [extracellular] -> 2-methylbutyrylglycine [mitochondria] + CoA [mitochondria] + H+ [mitochondria]
   Genes: GLYATL1

49. (reversible) (No1) (HMR_3782_REVNo1)
   2-methylbutyrylglycine [mitochondria] + CoA [mitochondria] + H+ [mitochondria] + 9.4162e-06 prot_Q969I3 [extracellular] -> 2-methylbutyryl-CoA [mitochondria] + glycine [mitochondria]
   Genes: GLYATL1

50. (No1) (HMR_3784No1)
   2-methylbutyryl-CoA [mitochondria] + FAD [mitochondria] + 6.825e-06 prot_P45954 [extracellular] -> FADH2 [mitochondria] + tiglyl-CoA [mitochondria]
   Genes: ACADSB

51. (reversible) (No1) (HMR_3784_REVNo1)
   FADH2 [mitochondria] + tiglyl-CoA [mitochondria] + 6.825e-06 prot_P45954 [extracellular] -> 2-methylbutyryl-CoA [mitochondria] + FAD [mitochondria]
   Genes: ACADSB

52. (arm) (arm_HMR_4742)
   glycine + H+ + succinyl-CoA -> pmet_HMR_4742  (mitochondria)
   Genes: ALAS1 or CPNE7

53. (No1) (HMR_4742No1)
   0.00030193 prot_P13196 [extracellular] + pmet_HMR_4742 [mitochondria] -> 5-aminolevulinate [mitochondria] + CO2 [mitochondria] + CoA [mitochondria]
   Genes: ALAS1

54. (No2) (HMR_4742No2)
   0.00030193 prot_Q9UBL6 [extracellular] + pmet_HMR_4742 [mitochondria] -> 5-aminolevulinate [mitochondria] + CO2 [mitochondria] + CoA [mitochondria]
   Genes: CPNE7

55. (No1) (HMR_4792No1)
   5,10-methylene-THF [mitochondria] + glycine [mitochondria] + H2O [mitochondria] + 5.5556e-05 prot_P34897 [extracellular] -> serine [mitochondria] + THF [mitochondria]
   Genes: SHMT2

56. (reversible) (No1) (HMR_4792_REVNo1)
   serine [mitochondria] + THF [mitochondria] + 3.1037e-05 prot_P34897 [extracellular] -> 5,10-methylene-THF [mitochondria] + glycine [mitochondria] + H2O [mitochondria]
   Genes: SHMT2

57. (No1) (HMR_8433No1)
   glycine [mitochondria] + H+ [mitochondria] + lipoamide [mitochondria] + 4.2801e-07 prot_P09622 [extracellular] + 4.2801e-07 prot_P23378 [extracellular] + 4.2801e-07 prot_P23434 [extracellular] + 4.2801e-07 prot_P48728 [extracellular] -> CO2 [mitochondria] + S-aminomethyldihydrolipoamide [mitochondria]
   Genes: DLD and GCSH and AMT and GLDC

58. (No1) (HMR_8434No1)
   S-aminomethyldihydrolipoamide [mitochondria] + THF [mitochondria] + 3.0899e-07 prot_P09622 [extracellular] + 3.0899e-07 prot_P23378 [extracellular] + 3.0899e-07 prot_P23434 [extracellular] + 3.0899e-07 prot_P48728 [extracellular] -> 5,10-methylene-THF [mitochondria] + dihydrolipoamide [mitochondria] + H+ [mitochondria] + NH3 [mitochondria]
   Genes: DLD and GCSH and AMT and GLDC

59. (reversible) (No1) (HMR_6409_REVNo1)
   dihydrolipoamide [mitochondria] + NAD+ [mitochondria] + 3.0899e-07 prot_P09622 [extracellular] + 3.0899e-07 prot_P23378 [extracellular] + 3.0899e-07 prot_P23434 [extracellular] + 3.0899e-07 prot_P48728 [extracellular] -> H+ [mitochondria] + lipoamide [mitochondria] + NADH [mitochondria]
   Genes: DLD and GCSH and AMT and GLDC

60. (No1) (HMR_6409No1)
   H+ [mitochondria] + lipoamide [mitochondria] + NADH [mitochondria] + 4.2801e-07 prot_P09622 [extracellular] + 4.2801e-07 prot_P23378 [extracellular] + 4.2801e-07 prot_P23434 [extracellular] + 4.2801e-07 prot_P48728 [extracellular] -> dihydrolipoamide [mitochondria] + NAD+ [mitochondria]
   Genes: DLD and GCSH and AMT and GLDC

61. (No1) (HMR_8435No1)
   glycine [mitochondria] + H+ [mitochondria] + lipoylprotein [mitochondria] + 3.0899e-07 prot_P09622 [extracellular] + 3.0899e-07 prot_P23378 [extracellular] + 3.0899e-07 prot_P23434 [extracellular] + 3.0899e-07 prot_P48728 [extracellular] -> CO2 [mitochondria] + S-aminomethyldihydrolipoylprotein [mitochondria]
   Genes: DLD and GCSH and AMT and GLDC

62. (No1) (HMR_8436No1)
   S-aminomethyldihydrolipoylprotein [mitochondria] + THF [mitochondria] + 3.0899e-07 prot_P09622 [extracellular] + 3.0899e-07 prot_P23378 [extracellular] + 3.0899e-07 prot_P23434 [extracellular] + 3.0899e-07 prot_P48728 [extracellular] -> 5,10-methylene-THF [mitochondria] + dihydrolipoylprotein [mitochondria] + H+ [mitochondria] + NH3 [mitochondria]
   Genes: DLD and GCSH and AMT and GLDC

63. (reversible) (No1) (HMR_8437_REVNo1)
   dihydrolipoylprotein [mitochondria] + NAD+ [mitochondria] + 4.8393e-07 prot_P09622 [extracellular] + 4.8393e-07 prot_P23378 [extracellular] + 4.8393e-07 prot_P23434 [extracellular] + 4.8393e-07 prot_P48728 [extracellular] -> H+ [mitochondria] + lipoylprotein [mitochondria] + NADH [mitochondria]
   Genes: DLD and GCSH and AMT and GLDC

64. (No1) (HMR_8437No1)
   H+ [mitochondria] + lipoylprotein [mitochondria] + NADH [mitochondria] + 8.1699e-07 prot_P09622 [extracellular] + 8.1699e-07 prot_P23378 [extracellular] + 8.1699e-07 prot_P23434 [extracellular] + 8.1699e-07 prot_P48728 [extracellular] -> dihydrolipoylprotein [mitochondria] + NAD+ [mitochondria]
   Genes: DLD and GCSH and AMT and GLDC

65. (reversible) (No1) (HMR_3750_REVNo1)
   glycine [mitochondria] + isobutyryl-CoA [mitochondria] + 8.6806e-05 prot_Q969I3 [extracellular] -> CoA [mitochondria] + H+ [mitochondria] + isobutyrylglycine [mitochondria]
   Genes: GLYATL1

66. (reversible) (No1) (HMR_3771_REVNo1)
   glycine [mitochondria] + isovaleryl-CoA [mitochondria] + 8.6806e-05 prot_Q969I3 [extracellular] -> CoA [mitochondria] + H+ [mitochondria] + isovalerylglycine [mitochondria]
   Genes: GLYATL1

67. (No1) (HMR_3771No1)
   CoA [mitochondria] + H+ [mitochondria] + isovalerylglycine [mitochondria] + 9.4162e-06 prot_Q969I3 [extracellular] -> glycine [mitochondria] + isovaleryl-CoA [mitochondria]
   Genes: GLYATL1

68. (reversible) (No1) (HMR_3772_REVNo1)
   3-methylcrotonyl-CoA [mitochondria] + glycine [mitochondria] + 8.6806e-05 prot_Q969I3 [extracellular] -> 3-methylcrotonoylglycine [mitochondria] + CoA [mitochondria] + H+ [mitochondria]
   Genes: GLYATL1

69. (No1) (HMR_3772No1)
   3-methylcrotonoylglycine [mitochondria] + CoA [mitochondria] + H+ [mitochondria] + 9.4162e-06 prot_Q969I3 [extracellular] -> 3-methylcrotonyl-CoA [mitochondria] + glycine [mitochondria]
   Genes: GLYATL1

70. (No1) (HMR_3770No1)
   3-methylcrotonyl-CoA [mitochondria] + FADH2 [mitochondria] + 6.825e-06 prot_P45954 [extracellular] -> FAD [mitochondria] + isovaleryl-CoA [mitochondria]
   Genes: ACADSB

71. (reversible) (No1) (HMR_3770_REVNo1)
   FAD [mitochondria] + isovaleryl-CoA [mitochondria] + 2.7778e-05 prot_P45954 [extracellular] -> 3-methylcrotonyl-CoA [mitochondria] + FADH2 [mitochondria]
   Genes: ACADSB

72. (reversible) (No1) (HMR_3847_REVNo1)
   acetyl-CoA [mitochondria] + glycine [mitochondria] + 1.5874e-05 prot_O75600 [extracellular] -> CoA [mitochondria] + L-2-amino-3-oxobutanoic acid [mitochondria]
   Genes: GCAT

73. (No1) (HMR_3847No1)
   CoA [mitochondria] + L-2-amino-3-oxobutanoic acid [mitochondria] + 1.5874e-05 prot_O75600 [extracellular] -> acetyl-CoA [mitochondria] + glycine [mitochondria]
   Genes: GCAT

74. (reversible) (arm) (arm_HMR_3939_REV)
   glycine + succinyl-CoA -> pmet_HMR_3939_REV  (mitochondria)
   Genes: ALAS1 or CPNE7

75. (reversible) (No1) (HMR_3939_REVNo1)
   0.00030193 prot_P13196 [extracellular] + pmet_HMR_3939_REV [mitochondria] -> 2-amino-3-oxoadipate [mitochondria] + CoA [mitochondria]
   Genes: ALAS1

76. (arm) (arm_HMR_3939)
   2-amino-3-oxoadipate + CoA -> pmet_HMR_3939  (mitochondria)
   Genes: ALAS1 or CPNE7

77. (No1) (HMR_3939No1)
   pmet_HMR_3939 [mitochondria] + 0.00030193 prot_P13196 [extracellular] -> glycine [mitochondria] + succinyl-CoA [mitochondria]
   Genes: ALAS1

78. (No2) (HMR_3939No2)
   pmet_HMR_3939 [mitochondria] + 0.00030193 prot_Q9UBL6 [extracellular] -> glycine [mitochondria] + succinyl-CoA [mitochondria]
   Genes: CPNE7

79. (reversible) (No2) (HMR_3939_REVNo2)
   0.00030193 prot_Q9UBL6 [extracellular] + pmet_HMR_3939_REV [mitochondria] -> 2-amino-3-oxoadipate [mitochondria] + CoA [mitochondria]
   Genes: CPNE7

80. (reversible) (No1) (HMR_3752_REVNo1)
   FAD [mitochondria] + isobutyryl-CoA [mitochondria] + 6.825e-06 prot_P45954 [extracellular] -> FADH2 [mitochondria] + methacrylyl-CoA [mitochondria]
   Genes: ACADSB

81. (No1) (HMR_3752No1)
   FADH2 [mitochondria] + methacrylyl-CoA [mitochondria] + 6.825e-06 prot_P45954 [extracellular] -> FAD [mitochondria] + isobutyryl-CoA [mitochondria]
   Genes: ACADSB

82. (No1) (HMR_4584No1)
   ATP [cytosol] + creatine [cytosol] + 6.6613e-07 prot_P12277 [extracellular] -> ADP [cytosol] + creatine-phosphate [cytosol] + H+ [cytosol]
   Genes: CKB

83. (reversible) (No1) (HMR_4584_REVNo1)
   ADP [cytosol] + creatine-phosphate [cytosol] + H+ [cytosol] + 5.7475e-07 prot_P12277 [extracellular] -> ATP [cytosol] + creatine [cytosol]
   Genes: CKB

84. (No1) (HMR_7702No1)
   glyoxalate [cytosol] + H+ [cytosol] + NADPH [cytosol] + 3.3029e-06 prot_Q9UBQ7 [extracellular] -> glycolate [cytosol] + NADP+ [cytosol]
   Genes: GRHPR

85. (reversible) (No1) (HMR_7702_REVNo1)
   glycolate [cytosol] + NADP+ [cytosol] + 4.1459e-06 prot_Q9UBQ7 [extracellular] -> glyoxalate [cytosol] + H+ [cytosol] + NADPH [cytosol]
   Genes: GRHPR

Genes: THNSL1, GLYCTK, GLYATL1, ACADSB, PHGDH, UBAC2, PSAT1, VPS29, PSPH, SHMT1, GCAT, GRHPR, SDSL, SRR, ALAS1, CPNE7, AGXT, ACY1, CKB, CHDH, ALDH7A1, BHMT2, PDPR, DMGDH, SHMT2, FPGS, GGH, DLD, GCSH, AMT, GLDC